A KEGG organism pathway
Organism: Escherichia coli UMNK88 (ETEC, porcine) (Prokaryotes > Bacteria > Enterobacteria > Escherichia)
Genes are placed on KEGG's reference pathway by orthology. The organism may not use every step.

[Reaction sequence 1]
(1) Acetyl-CoA + Oxaloacetate <=> Citrate. Citrate + CoA <=> Acetyl-CoA + H2O + Oxaloacetate (R00351, EC 2.3.3.1, 2.3.3.5). Catalysed by citrate synthase: gltA (UMNK88_756); 2-methylcitrate synthase: UMNK88_381.
(2) Citrate <=> Isocitrate. Citrate <=> cis-Aconitate + H2O (R01325, EC 4.2.1.3). Catalysed by aconitate hydratase: acnA (UMNK88_1607); aconitate hydratase 2 / 2-methylisocitrate dehydratase: acnB (UMNK88_116). Then: Isocitrate <=> cis-Aconitate + H2O (R01900, EC 4.2.1.3). Catalysed by aconitate hydratase: acnA; aconitate hydratase 2 / 2-methylisocitrate dehydratase: acnB. Alternatively: Citrate <=> Isocitrate (R01324, EC 4.2.1.3). Catalysed by aconitate hydratase: acnA; aconitate hydratase 2 / 2-methylisocitrate dehydratase: acnB.
(3) Isocitrate => 2-Oxoglutarate. Isocitrate + NADP+ <=> Oxalosuccinate + NADPH + H+ (R01899, EC 1.1.1.42). Catalysed by isocitrate dehydrogenase: icd (UMNK88_1468). Then: Oxalosuccinate <=> 2-Oxoglutarate + CO2 (R00268, EC 1.1.1.42). Catalysed by isocitrate dehydrogenase: icd. Alternatively: Isocitrate + NADP+ <=> 2-Oxoglutarate + CO2 + NADPH + H+ (R00267, EC 1.1.1.42). Catalysed by isocitrate dehydrogenase: icd.
(4) 2-Oxoglutarate + Enzyme N6-(lipoyl)lysine => [Dihydrolipoyllysine-residue succinyltransferase] S-succinyldihydrolipoyllysine. 2-Oxoglutarate + Thiamin diphosphate <=> 3-Carboxy-1-hydroxypropyl-ThPP + CO2 (R00621, EC 1.2.4.2). Catalysed by 2-oxoglutarate dehydrogenase E1 component: sucA (UMNK88_762). Then: 3-Carboxy-1-hydroxypropyl-ThPP + Enzyme N6-(lipoyl)lysine <=> [Dihydrolipoyllysine-residue succinyltransferase] S-succinyldihydrolipoyllysine + Thiamin diphosphate (R03316, EC 1.2.4.2). Catalysed by 2-oxoglutarate dehydrogenase E1 component: sucA. Alternatively: 2-Oxoglutarate + Enzyme N6-(lipoyl)lysine <=> [Dihydrolipoyllysine-residue succinyltransferase] S-succinyldihydrolipoyllysine + CO2 (R01700, EC 1.2.4.2). Catalysed by 2-oxoglutarate dehydrogenase E1 component: sucA.
(5) [Dihydrolipoyllysine-residue succinyltransferase] S-succinyldihydrolipoyllysine <=> Succinyl-CoA + Enzyme N6-(dihydrolipoyl)lysine. Succinyl-CoA + Enzyme N6-(dihydrolipoyl)lysine <=> CoA + [Dihydrolipoyllysine-residue succinyltransferase] S-succinyldihydrolipoyllysine (R02570, EC 2.3.1.61). Catalysed by 2-oxoglutarate dehydrogenase E2 component (dihydrolipoamide succinyltransferase): sucB (UMNK88_763).
(6) Enzyme N6-(dihydrolipoyl)lysine <=> Enzyme N6-(lipoyl)lysine. Enzyme N6-(dihydrolipoyl)lysine + NAD+ <=> Enzyme N6-(lipoyl)lysine + NADH + H+ (R07618, EC 1.8.1.4). Catalysed by dihydrolipoyl dehydrogenase: lpdA (UMNK88_114).
(7) Succinyl-CoA <=> Succinate. ATP + Succinate + CoA <=> ADP + Orthophosphate + Succinyl-CoA (R00405, EC 6.2.1.5). Catalysed by succinyl-CoA synthetase alpha subunit: sucD (UMNK88_765); succinyl-CoA synthetase beta subunit: sucC (UMNK88_764).
(8) Succinate <=> Fumarate. Quinone + Succinate <=> Hydroquinone + Fumarate (R02164, EC 1.3.5.1). Catalysed by succinate dehydrogenase flavoprotein subunit: sdhA (UMNK88_759); succinate dehydrogenase iron-sulfur subunit: UMNK88_760; succinate dehydrogenase cytochrome b subunit: sdhC (UMNK88_757); succinate dehydrogenase membrane anchor subunit: sdhD (UMNK88_758); succinate dehydrogenase flavoprotein subunit: frdA (UMNK88_5094); succinate dehydrogenase iron-sulfur subunit: UMNK88_5093; succinate dehydrogenase subunit C: UMNK88_5092; succinate dehydrogenase subunit D: UMNK88_5091.
(9) Fumarate <=> (S)-Malate. (S)-Malate <=> Fumarate + H2O (R01082, EC 4.2.1.2). Catalysed by fumarate hydratase D: UMNK88_2138; fumarate hydratase, class I: UMNK88_2071, UMNK88_4986; fumarate hydratase, class II: fumC (UMNK88_2069); fumarate hydratase E: UMNK88_3625.
(10) (S)-Malate => Oxaloacetate. (S)-Malate + NAD+ <=> Oxaloacetate + NADH + H+ (R00342, EC 1.1.1.37). Catalysed by malate dehydrogenase: mdh (UMNK88_3997). Alternatively: (S)-Malate + Quinone <=> Oxaloacetate + Hydroquinone (R00361, EC 1.1.5.4). Catalysed by malate dehydrogenase (quinone): mqo (UMNK88_2758).

[Reaction sequence 2]
(1) Pyruvate + Thiamin diphosphate => 2-(alpha-Hydroxyethyl)thiamine diphosphate. Pyruvate + Thiamin diphosphate <=> 2-(alpha-Hydroxyethyl)thiamine diphosphate + CO2 (R00014, EC 1.2.4.1). Catalysed by pyruvate dehydrogenase E1 component: aceE (UMNK88_112).
(2) 2-(alpha-Hydroxyethyl)thiamine diphosphate + Enzyme N6-(lipoyl)lysine <=> [Dihydrolipoyllysine-residue acetyltransferase] S-acetyldihydrolipoyllysine + Thiamin diphosphate (R03270, EC 1.2.4.1). Catalysed by pyruvate dehydrogenase E1 component: aceE.
(3) [Dihydrolipoyllysine-residue acetyltransferase] S-acetyldihydrolipoyllysine <=> Acetyl-CoA + Enzyme N6-(dihydrolipoyl)lysine. Acetyl-CoA + Enzyme N6-(dihydrolipoyl)lysine <=> CoA + [Dihydrolipoyllysine-residue acetyltransferase] S-acetyldihydrolipoyllysine (R02569, EC 2.3.1.12). Catalysed by pyruvate dehydrogenase E2 component (dihydrolipoyllysine-residue acetyltransferase): aceF (UMNK88_113).
- Alternative to steps 1-3: Pyruvate => Acetyl-CoA. Pyruvate + CoA + NAD+ <=> Acetyl-CoA + CO2 + NADH + H+ (R00209, EC 1.2.1.104). Catalysed by pyruvate dehydrogenase E1 component: aceE; dihydrolipoyl dehydrogenase: lpdA; pyruvate dehydrogenase E2 component (dihydrolipoyllysine-residue acetyltransferase): aceF. Alternatively: 2 Reduced ferredoxin + Acetyl-CoA + CO2 + 2 H+ <=> 2 Oxidized ferredoxin + Pyruvate + CoA (R01196, EC 1.2.7.1). Catalysed by pyruvate-ferredoxin/flavodoxin oxidoreductase: nifJ (UMNK88_1783). Alternatively: Pyruvate + CoA + Oxidized flavodoxin <=> Acetyl-CoA + CO2 + Reduced flavodoxin (R10866, EC 1.2.8.1). Catalysed by pyruvate-ferredoxin/flavodoxin oxidoreductase: nifJ.
(4) Enzyme N6-(dihydrolipoyl)lysine <=> Enzyme N6-(lipoyl)lysine. Reaction R07618 (lpdA), as in step 6 of reaction sequence 1.

[Further reactions]
- Oxaloacetate => Phosphoenolpyruvate. ATP + Oxaloacetate <=> ADP + Phosphoenolpyruvate + CO2 (R00341, EC 4.1.1.49). Catalysed by phosphoenolpyruvate carboxykinase (ATP): pckA (UMNK88_4170).

[Compounds on the reference map, across all species]
Pyruvate; Acetyl-CoA; 2-Oxoglutarate; Oxaloacetate; Succinate; Thiamin diphosphate; Phosphoenolpyruvate; Succinyl-CoA; Fumarate; (S)-Malate; Citrate; Isocitrate; cis-Aconitate; 2-(alpha-Hydroxyethyl)thiamine diphosphate; Oxalosuccinate; 3-Carboxy-1-hydroxypropyl-ThPP; Enzyme N6-(lipoyl)lysine; Enzyme N6-(dihydrolipoyl)lysine; [Dihydrolipoyllysine-residue succinyltransferase] S-succinyldihydrolipoyllysine; [Dihydrolipoyllysine-residue acetyltransferase] S-acetyldihydrolipoyllysine

The pathway described above: Citrate cycle (TCA cycle) - Escherichia coli UMNK88 (ETEC, porcine)
KEGG pathway eun00020
Class: Metabolism > Carbohydrate metabolism

The citrate cycle (TCA cycle, Krebs cycle) is an important aerobic pathway for the final steps of the oxidation of carbohydrates and fatty acids. The cycle starts with acetyl-CoA, the activated form of acetate, derived from glycolysis and pyruvate oxidation for carbohydrates and from beta oxidation of fatty acids. The two-carbon acetyl group in acetyl-CoA is transferred to the four-carbon compound of oxaloacetate to form the six-carbon compound of citrate. In a series of reactions two carbons in citrate are oxidized to CO2 and the reaction pathway supplies NADH for use in the oxidative phosphorylation and other metabolic processes. The pathway also supplies important precursor metabolites including 2-oxoglutarate. At the end of the cycle the remaining four-carbon part is transformed back to oxaloacetate. According to the genome sequence data, many organisms seem to lack genes for the full cycle, but contain genes for specific segments.

[Modules complete in this genome]
- Citrate cycle, first carbon oxidation, oxaloacetate => 2-oxoglutarate (M00010)
- Citrate cycle, second carbon oxidation, 2-oxoglutarate => oxaloacetate (M00011)
- Gluconeogenesis, oxaloacetate => fructose-6P (M00003)
- Citrate cycle (TCA cycle, Krebs cycle) (M00009)
- Pyruvate oxidation, pyruvate => acetyl-CoA (M00307)
- Methylcitrate cycle (M00982)

[Related pathways]
- Glycolysis / Gluconeogenesis; Ascorbate and aldarate metabolism; Fatty acid biosynthesis; Fatty acid degradation; Oxidative phosphorylation; Arginine biosynthesis; Alanine, aspartate and glutamate metabolism; Valine, leucine and isoleucine degradation; Tyrosine metabolism; D-Amino acid metabolism; Glyoxylate and dicarboxylate metabolism
